Pathway: Citrate cycle (TCA cycle) - Pseudomonas chlororaphis PCL1606
KEGG pathway pcz00020
Organism: Pseudomonas chlororaphis PCL1606 (Prokaryotes > Bacteria > other Gammaproteobacteria > Pseudomonas)
The steps and any description are KEGG's general ones. This genome's genes are matched to them by orthology.
Only part of this genome's gene assignments is listed here.
Class: Metabolism > Carbohydrate metabolism

Citrate cycle (TCA cycle, Krebs cycle) (module M00009, complete in this genome):
1. Acetyl-CoA + Oxaloacetate <=> Citrate. Citrate + CoA <=> Acetyl-CoA + H2O + Oxaloacetate (R00351, EC 2.3.3.1, 2.3.3.5). Catalysed by citrate synthase: PCL1606_43840; 2-methylcitrate synthase: PCL1606_41770.
2. Citrate <=> Isocitrate. Citrate <=> cis-Aconitate + H2O (R01325, EC 4.2.1.3). Catalysed by aconitate hydratase: PCL1606_41070; aconitate hydratase 2 / 2-methylisocitrate dehydratase: PCL1606_35570. Then: Isocitrate <=> cis-Aconitate + H2O (R01900, EC 4.2.1.3). Catalysed by aconitate hydratase: PCL1606_41070; aconitate hydratase 2 / 2-methylisocitrate dehydratase: PCL1606_35570. Alternatively: Citrate <=> Isocitrate (R01324, EC 4.2.1.3). Catalysed by aconitate hydratase: PCL1606_41070; aconitate hydratase 2 / 2-methylisocitrate dehydratase: PCL1606_35570.
3. Isocitrate => 2-Oxoglutarate. Isocitrate + NADP+ <=> Oxalosuccinate + NADPH + H+ (R01899, EC 1.1.1.42). Catalysed by isocitrate dehydrogenase: PCL1606_23640, PCL1606_23650. Then: Oxalosuccinate <=> 2-Oxoglutarate + CO2 (R00268, EC 1.1.1.42). Catalysed by isocitrate dehydrogenase: PCL1606_23640, PCL1606_23650. Alternatively: Isocitrate + NADP+ <=> 2-Oxoglutarate + CO2 + NADPH + H+ (R00267, EC 1.1.1.42). Catalysed by isocitrate dehydrogenase: PCL1606_23640, PCL1606_23650.
4. 2-Oxoglutarate + Enzyme N6-(lipoyl)lysine => [Dihydrolipoyllysine-residue succinyltransferase] S-succinyldihydrolipoyllysine. 2-Oxoglutarate + Thiamin diphosphate <=> 3-Carboxy-1-hydroxypropyl-ThPP + CO2 (R00621, EC 1.2.4.2). Catalysed by 2-oxoglutarate dehydrogenase E1 component: PCL1606_43790. Then: 3-Carboxy-1-hydroxypropyl-ThPP + Enzyme N6-(lipoyl)lysine <=> [Dihydrolipoyllysine-residue succinyltransferase] S-succinyldihydrolipoyllysine + Thiamin diphosphate (R03316, EC 1.2.4.2). Catalysed by 2-oxoglutarate dehydrogenase E1 component: PCL1606_43790. Alternatively: 2-Oxoglutarate + Enzyme N6-(lipoyl)lysine <=> [Dihydrolipoyllysine-residue succinyltransferase] S-succinyldihydrolipoyllysine + CO2 (R01700, EC 1.2.4.2). Catalysed by 2-oxoglutarate dehydrogenase E1 component: PCL1606_43790.
5. [Dihydrolipoyllysine-residue succinyltransferase] S-succinyldihydrolipoyllysine <=> Succinyl-CoA + Enzyme N6-(dihydrolipoyl)lysine. Succinyl-CoA + Enzyme N6-(dihydrolipoyl)lysine <=> CoA + [Dihydrolipoyllysine-residue succinyltransferase] S-succinyldihydrolipoyllysine (R02570, EC 2.3.1.61). Catalysed by 2-oxoglutarate dehydrogenase E2 component (dihydrolipoamide succinyltransferase): PCL1606_43780.
6. Enzyme N6-(dihydrolipoyl)lysine <=> Enzyme N6-(lipoyl)lysine. Enzyme N6-(dihydrolipoyl)lysine + NAD+ <=> Enzyme N6-(lipoyl)lysine + NADH + H+ (R07618, EC 1.8.1.4). Catalysed by dihydrolipoyl dehydrogenase: PCL1606_00200, PCL1606_36770, PCL1606_43770.
7. Succinyl-CoA <=> Succinate. ATP + Succinate + CoA <=> ADP + Orthophosphate + Succinyl-CoA (R00405, EC 6.2.1.5). Catalysed by succinyl-CoA synthetase alpha subunit: PCL1606_43750; succinyl-CoA synthetase beta subunit: PCL1606_43760. Alternatively: Succinyl-CoA + Acetate <=> Acetyl-CoA + Succinate (R10343, EC 2.8.3.18). Catalysed by succinyl-CoA:acetate CoA-transferase: PCL1606_59640.
8. Succinate <=> Fumarate. Quinone + Succinate <=> Hydroquinone + Fumarate (R02164, EC 1.3.5.1). Catalysed by succinate dehydrogenase flavoprotein subunit: PCL1606_43810; succinate dehydrogenase iron-sulfur subunit: PCL1606_43800; succinate dehydrogenase cytochrome b subunit: PCL1606_43830.
9. Fumarate <=> (S)-Malate. (S)-Malate <=> Fumarate + H2O (R01082, EC 4.2.1.2). Catalysed by fumarate hydratase, class I: PCL1606_14540; fumarate hydratase, class II: PCL1606_18450, PCL1606_51840.
10. (S)-Malate => Oxaloacetate. (S)-Malate + Quinone <=> Oxaloacetate + Hydroquinone (R00361, EC 1.1.5.4). Catalysed by malate dehydrogenase (quinone): PCL1606_11350, PCL1606_23890.

Pyruvate oxidation, pyruvate => acetyl-CoA (module M00307, complete in this genome):
1. Pyruvate + Thiamin diphosphate => 2-(alpha-Hydroxyethyl)thiamine diphosphate. Pyruvate + Thiamin diphosphate <=> 2-(alpha-Hydroxyethyl)thiamine diphosphate + CO2 (R00014, EC 1.2.4.1). Catalysed by pyruvate dehydrogenase E1 component: PCL1606_55830.
2. 2-(alpha-Hydroxyethyl)thiamine diphosphate + Enzyme N6-(lipoyl)lysine <=> [Dihydrolipoyllysine-residue acetyltransferase] S-acetyldihydrolipoyllysine + Thiamin diphosphate (R03270, EC 1.2.4.1). Catalysed by pyruvate dehydrogenase E1 component: PCL1606_55830.
3. [Dihydrolipoyllysine-residue acetyltransferase] S-acetyldihydrolipoyllysine <=> Acetyl-CoA + Enzyme N6-(dihydrolipoyl)lysine. Acetyl-CoA + Enzyme N6-(dihydrolipoyl)lysine <=> CoA + [Dihydrolipoyllysine-residue acetyltransferase] S-acetyldihydrolipoyllysine (R02569, EC 2.3.1.12). Catalysed by pyruvate dehydrogenase E2 component (dihydrolipoyllysine-residue acetyltransferase): PCL1606_55850.
* Alternative to steps 1-3: Pyruvate => Acetyl-CoA. Pyruvate + CoA + NAD+ <=> Acetyl-CoA + CO2 + NADH + H+ (R00209, EC 1.2.1.104). Catalysed by pyruvate dehydrogenase E1 component: PCL1606_55830; dihydrolipoyl dehydrogenase: PCL1606_00200, PCL1606_36770, PCL1606_43770; pyruvate dehydrogenase E2 component (dihydrolipoyllysine-residue acetyltransferase): PCL1606_55850.
4. Enzyme N6-(dihydrolipoyl)lysine <=> Enzyme N6-(lipoyl)lysine. Reaction R07618 (PCL1606_00200, PCL1606_36770, PCL1606_43770), as in step 6 of module M00009.

Further reactions:
* Oxaloacetate => Phosphoenolpyruvate. ATP + Oxaloacetate <=> ADP + Phosphoenolpyruvate + CO2 (R00341, EC 4.1.1.49). Catalysed by phosphoenolpyruvate carboxykinase (ATP): PCL1606_57920.
* Pyruvate => Oxaloacetate. ATP + Pyruvate + HCO3- <=> ADP + Orthophosphate + Oxaloacetate (R00344, EC 6.4.1.1). Catalysed by pyruvate carboxylase subunit A: PCL1606_00610; pyruvate carboxylase subunit B: PCL1606_00620.

Modules complete in this genome:
* Citrate cycle, first carbon oxidation, oxaloacetate => 2-oxoglutarate (M00010)
* Citrate cycle, second carbon oxidation, 2-oxoglutarate => oxaloacetate (M00011)
* Gluconeogenesis, oxaloacetate => fructose-6P (M00003)
* Citrate cycle (TCA cycle, Krebs cycle) (M00009)
* Pyruvate oxidation, pyruvate => acetyl-CoA (M00307)
* Methylcitrate cycle (M00982)
